A KEGG organism pathway
Organism: Rhizobium jaguaris (Prokaryotes > Bacteria > Alphaproteobacteria > Rhizobium) (part 9 of 10)
Genes are placed on KEGG's reference pathway by orthology. The organism may not use every step.

Further reactions:
Thymidine <=> dTMP. dTMP + H2O <=> Thymidine + Orthophosphate (R01569, EC 3.1.3.5, 3.1.3.89). Catalysed by 5'/3'-nucleotidase: surE; 5'-nucleotidase: CCGE525_07115; 5'-nucleotidase / UDP-sugar diphosphatase: CCGE525_17465.
7,8-Diaminononanoate <=> 8-Amino-7-(carboxyamino)nonanoate. 7,8-Diaminononanoate + CO2 <=> 8-Amino-7-(carboxyamino)nonanoate (R12933, EC 6.3.3.3). Catalysed by dethiobiotin synthetase: bioD.
3-Hydroxypimeloyl-CoA <=> 3-Oxopimeloyl-CoA. 3-Hydroxypimeloyl-CoA + NAD+ <=> 3-Oxopimeloyl-CoA + NADH + H+ (R05305, EC 1.1.1.35). Catalysed by 3-hydroxyacyl-CoA dehydrogenase / enoyl-CoA hydratase / 3-hydroxybutyryl-CoA epimerase: CCGE525_03900; 3-hydroxyacyl-CoA dehydrogenase: CCGE525_16515.
Biotin <=> Biotinyl-5'-AMP. ATP + Biotin <=> Diphosphate + Biotinyl-5'-AMP (R01074, EC 6.3.4.15). Catalysed by BirA family transcriptional regulator, biotin operon repressor / biotin---[acetyl-CoA-carboxylase] ligase: CCGE525_08210.
Biotinyl-5'-AMP <=> Holo-[carboxylase]. Biotinyl-5'-AMP + Apo-[carboxylase] <=> AMP + Holo-[carboxylase] (R05145, EC 6.3.4.15). Catalysed by BirA family transcriptional regulator, biotin operon repressor / biotin---[acetyl-CoA-carboxylase] ligase: CCGE525_08210.
(S)-Allantoin <=> (R)(-)-Allantoin (R03925, EC 5.1.99.3). Catalysed by allantoin racemase: CCGE525_32860.
(S)-Ureidoglycolate <=> Urea. (S)-Ureidoglycolate <=> Glyoxylate + Urea (R00776, EC 4.3.2.3). Catalysed by ureidoglycolate lyase: CCGE525_14520.
Urea-1-carboxylate <=> CO2. Urea-1-carboxylate + H2O <=> 2 CO2 + 2 Ammonia (R00005, EC 3.5.1.54). Catalysed by allophanate hydrolase: atzF (CCGE525_31085).
Urea <=> HCO3-. Urea + 2 H2O <=> HCO3- + 2 Ammonia (R13420, EC 3.5.1.5). Catalysed by urease subunit alpha: ureC (CCGE525_15875); urease subunit beta: CCGE525_15890; urease subunit gamma: CCGE525_15895.
HCO3- <=> CO2. HCO3- + H+ <=> CO2 + H2O (R10092, EC 4.2.1.1). Catalysed by carbonic anhydrase: CCGE525_22025, CCGE525_34855; carbonic anhydrase: CCGE525_30760; carbonic anhydrase: CCGE525_11905.
Starch <=> alpha-D-Glucose. Starch + H2O <=> D-Glucose + Starch (R01790, EC 3.2.1.3). Catalysed by glucoamylase: CCGE525_28355.
Maltose <=> D-Glucose. Maltose + H2O <=> 2 D-Glucose (R00028, EC 3.2.1.20). Catalysed by alpha-glucosidase: CCGE525_04350, CCGE525_14305.
4a-Hydroxytetrahydrobiopterin <=> Dihydrobiopterin. 4a-Hydroxytetrahydrobiopterin <=> Dihydrobiopterin + H2O (R04734, EC 4.2.1.96). Catalysed by 4a-hydroxytetrahydrobiopterin dehydratase: CCGE525_20030.
Tetrahydrobiopterin <=> 7,8-Dihydrobiopterin. Tetrahydrobiopterin + NADP+ <=> 7,8-Dihydrobiopterin + NADPH + H+ (R11765, EC 1.5.1.3). Catalysed by dihydrofolate reductase: CCGE525_12565.
Naringenin <=> Naringenin 7-O-beta-D-glucoside. Naringenin 7-O-beta-D-glucoside + H2O <=> Naringenin + beta-D-Glucose (R13081, EC 3.2.1.21). Catalysed by beta-glucosidase: CCGE525_26680, CCGE525_32745; beta-glucosidase: CCGE525_18045.
Tyramine <=> 4-Hydroxyphenylacetaldehyde. Tyramine + H2O + Oxygen <=> 4-Hydroxyphenylacetaldehyde + Ammonia + Hydrogen peroxide (R02382, EC 1.4.3.4). Catalysed by monoamine oxidase: CCGE525_24555.
(2R)-3-Sulfolactate <=> 3-Sulfopyruvate. (2R)-3-Sulfolactate + NADP+ <=> 3-Sulfopyruvate + NADPH + H+ (R07137, EC 1.1.1.338). Catalysed by (2R)-3-sulfolactate dehydrogenase (NADP+): CCGE525_20485.
(S)-4-Hydroxymandelonitrile <=> Dhurrin. Dhurrin + H2O <=> (S)-4-Hydroxymandelonitrile + beta-D-Glucose (R10035, EC 3.2.1.21). Catalysed by beta-glucosidase: CCGE525_26680, CCGE525_32745; beta-glucosidase: CCGE525_18045.
Galactosylceramide <=> Sulfatide. Sulfatide + H2O <=> Galactosylceramide + Sulfate (R04856, EC 3.1.6.1). Catalysed by arylsulfatase: CCGE525_19675, CCGE525_24945, CCGE525_25175, CCGE525_25255.
Reduced FMN <=> FMN. Reduced FMN + NADP+ <=> FMN + NADPH + H+ (R05706, EC 1.5.1.38). Catalysed by FMN reductase: msuE.
Reduced FMN <=> Dimethylbenzimidazole. Reduced FMN + Oxygen <=> Dimethylbenzimidazole + D-Erythrose 4-phosphate + H2O (R09083, EC 1.13.11.79). Catalysed by 5,6-dimethylbenzimidazole synthase: bluB (CCGE525_14150).
Reduced FMN <=> Prenylated FMNH2. Dimethylallyl phosphate + Reduced FMN <=> Prenylated FMNH2 + Orthophosphate (R11225, EC 2.5.1.129). Catalysed by flavin prenyltransferase: CCGE525_27415, CCGE525_33235.
Formaldehyde <=> S-(Hydroxymethyl)glutathione. Glutathione + Formaldehyde <=> S-(Hydroxymethyl)glutathione (R06982, EC 4.4.1.22). Catalysed by S-(hydroxymethyl)glutathione synthase: gfa (CCGE525_10885).
S-(Hydroxymethyl)glutathione <=> S-Formylglutathione. S-(Hydroxymethyl)glutathione + NAD+ <=> S-Formylglutathione + NADH + H+ (R06983, EC 1.1.1.284). Catalysed by S-(hydroxymethyl)glutathione dehydrogenase / alcohol dehydrogenase: CCGE525_10880, CCGE525_24635.
S-Formylglutathione <=> Formate. S-Formylglutathione + H2O <=> Formate + Glutathione (R00527, EC 3.1.2.12). Catalysed by S-formylglutathione hydrolase: fghA (CCGE525_10895).
Methylamine <=> N-Methyl-L-glutamate. Methylamine + L-Glutamate <=> Ammonia + N-Methyl-L-glutamate (R01586, EC 2.1.1.21). Catalysed by methylamine---glutamate N-methyltransferase subunit A: CCGE525_22830; methylamine---glutamate N-methyltransferase subunit B: CCGE525_22835; methylamine---glutamate N-methyltransferase subunit C: CCGE525_22840.
N-Methyl-L-glutamate <=> Formaldehyde. N-Methyl-L-glutamate + Acceptor + H2O <=> L-Glutamate + Formaldehyde + Reduced acceptor (R00609, EC 1.5.99.5). Catalysed by methylglutamate dehydrogenase subunit A: CCGE525_15995, CCGE525_22815; methylglutamate dehydrogenase subunit B: CCGE525_15990, CCGE525_22810; methylglutamate dehydrogenase subunit C: CCGE525_15985, CCGE525_22805; methylglutamate dehydrogenase subunit D: CCGE525_15980, CCGE525_22800.
Trimethylamine N-oxide <=> Dimethylamine. Trimethylamine N-oxide <=> Dimethylamine + Formaldehyde (R02512, EC 4.1.2.32). Catalysed by trimethylamine-oxide aldolase: CCGE525_22890.
Trimethylamine <=> Trimethylamine N-oxide. Trimethylamine + NADPH + H+ + Oxygen <=> Trimethylamine N-oxide + NADP+ + H2O (R05623, EC 1.14.13.148). Catalysed by trimethylamine monooxygenase: CCGE525_22880.
D-Galacturonate <=> D-Galactaro-1,5-lactone. D-Galacturonate + NAD+ <=> D-Galactaro-1,5-lactone + NADH + H+ (R10841, EC 1.1.1.203). Catalysed by uronate dehydrogenase: CCGE525_30055, CCGE525_37815.
D-Galactaro-1,5-lactone <=> D-Galactaro-1,4-lactone (R10846, EC 5.4.1.4). Catalysed by D-galactarolactone isomerase: CCGE525_33305.
D-Galactaro-1,4-lactone <=> 5-Dehydro-4-deoxy-D-glucarate (R10847, EC 5.5.1.27). Catalysed by D-galactarolactone cycloisomerase: CCGE525_24245, CCGE525_30040.
Molybdoenzyme molybdenum cofactor <=> Guanylyl molybdenum cofactor. Molybdoenzyme molybdenum cofactor + GTP <=> Guanylyl molybdenum cofactor + Diphosphate (R11581, EC 2.7.7.77). Catalysed by molybdenum cofactor guanylyltransferase: mobA (CCGE525_11650).
Sarcosine <=> Betaine. 2 S-Adenosyl-L-methionine + Sarcosine <=> 2 S-Adenosyl-L-homocysteine + Betaine (R10061, EC 2.1.1.157). Catalysed by sarcosine/dimethylglycine N-methyltransferase: CCGE525_02200.
Dopamine <=> 3,4-Dihydroxyphenylacetaldehyde. Dopamine + H2O + Oxygen <=> 3,4-Dihydroxyphenylacetaldehyde + Ammonia + Hydrogen peroxide (R04300, EC 1.4.3.4). Catalysed by monoamine oxidase: CCGE525_24555.
3-Methoxytyramine <=> 3-Methoxy-4-hydroxyphenylacetaldehyde. 3-Methoxytyramine + H2O + Oxygen <=> 3-Methoxy-4-hydroxyphenylacetaldehyde + Hydrogen peroxide + Ammonia (R04890, EC 1.4.3.4). Catalysed by monoamine oxidase: CCGE525_24555.
5-Oxoproline <=> L-Glutamate. ATP + 5-Oxoproline + 2 H2O <=> ADP + Orthophosphate + L-Glutamate (R00251, EC 3.5.2.9). Catalysed by 5-oxoprolinase (ATP-hydrolysing): CCGE525_29875; 5-oxoprolinase (ATP-hydrolysing) subunit A: pxpA (CCGE525_23110).
Propanoate <=> Propanoyl-CoA. ATP + Propanoate + CoA <=> AMP + Diphosphate + Propanoyl-CoA (R00925, EC 6.2.1.1). Catalysed by acetyl-CoA synthetase: CCGE525_19190, acs.
Propanoate <=> Propanoyl-CoA. Acetyl-CoA + Propanoate <=> Acetate + Propanoyl-CoA (R00928, EC 2.8.3.1). Catalysed by propionate CoA-transferase: CCGE525_18650.
Propanoate <=> Propanoyl phosphate. ATP + Propanoate <=> ADP + Propanoyl phosphate (R01353, EC 2.7.2.1). Catalysed by acetate kinase: CCGE525_22225.
D-Tagatose 6-phosphate <=> D-Fructose 6-phosphate (R11623, EC 5.1.3.40). Catalysed by D-tagatose 6-phosphate 4-epimerase: CCGE525_23380, CCGE525_24505.
myo-Inositol 4-phosphate <=> myo-Inositol. myo-Inositol 4-phosphate + H2O <=> myo-Inositol + Orthophosphate (R01186, EC 3.1.3.25). Catalysed by myo-inositol-1(or 4)-monophosphatase: CCGE525_04995, CCGE525_17210, CCGE525_23550.
Glycerone <=> Glycerone phosphate. Phosphoenolpyruvate + Glycerone <=> Pyruvate + Glycerone phosphate (R01012, EC 2.7.1.121). Catalysed by phosphoenolpyruvate---glycerone phosphotransferase subunit DhaK: dhaK (CCGE525_31900), CCGE525_31910, dhaK (CCGE525_32390); phosphoenolpyruvate---glycerone phosphotransferase subunit DhaL: dhaL (CCGE525_31895), dhaL (CCGE525_31905), dhaL (CCGE525_32395).
4-Aminobutyraldehyde <=> 4-Aminobutanoate. 4-Aminobutyraldehyde + NADP+ + H2O <=> 4-Aminobutanoate + NADPH + H+ (R01986, EC 1.2.1.3). Catalysed by aldehyde dehydrogenase (NAD+): CCGE525_28095, CCGE525_30340.
4-Aminobutyraldehyde <=> 4-Aminobutanoate. 4-Aminobutyraldehyde + NAD+ + H2O <=> 4-Aminobutanoate + NADH + H+ (R02549, EC 1.2.1.19, 1.2.1.3). Catalysed by aldehyde dehydrogenase (NAD+): CCGE525_28095, CCGE525_30340; aminobutyraldehyde dehydrogenase: CCGE525_18175.
Putrescine <=> 4-Aminobutyraldehyde. Putrescine + Pyruvate <=> 4-Aminobutyraldehyde + L-Alanine (R08714, EC 2.6.1.113). Catalysed by putrescine---pyruvate transaminase: CCGE525_06835, CCGE525_28065.
5-Hydroxy-N-formylkynurenine <=> 5-Hydroxykynurenine. 5-Hydroxy-N-formylkynurenine + H2O <=> 5-Hydroxykynurenine + Formate (R04911, EC 3.5.1.9). Catalysed by arylformamidase: CCGE525_30710.
L-Noradrenaline <=> 3,4-Dihydroxymandelaldehyde. L-Noradrenaline + H2O + Oxygen <=> 3,4-Dihydroxymandelaldehyde + Ammonia + Hydrogen peroxide (R02532, EC 1.4.3.4). Catalysed by monoamine oxidase: CCGE525_24555.
3,4-Dihydroxymandelaldehyde <=> L-Adrenaline. L-Adrenaline + H2O + Oxygen <=> 3,4-Dihydroxymandelaldehyde + Methylamine + Hydrogen peroxide (R02919, EC 1.4.3.4). Catalysed by monoamine oxidase: CCGE525_24555.
L-Metanephrine <=> 3-Methoxy-4-hydroxyphenylglycolaldehyde. L-Metanephrine + H2O + Oxygen <=> 3-Methoxy-4-hydroxyphenylglycolaldehyde + Hydrogen peroxide + Methylamine (R04894, EC 1.4.3.4). Catalysed by monoamine oxidase: CCGE525_24555.
3,4-Dihydroxymandelaldehyde <=> 3,4-Dihydroxyphenylethyleneglycol. 3,4-Dihydroxyphenylethyleneglycol + NAD+ <=> 3,4-Dihydroxymandelaldehyde + NADH + H+ (R04880, EC 1.1.1.1). Catalysed by alcohol dehydrogenase: CCGE525_06340; S-(hydroxymethyl)glutathione dehydrogenase / alcohol dehydrogenase: CCGE525_10880, CCGE525_24635; alcohol dehydrogenase, propanol-preferring: CCGE525_06340, CCGE525_33465.
L-Normetanephrine <=> 3-Methoxy-4-hydroxyphenylglycolaldehyde. L-Normetanephrine + H2O + Oxygen <=> 3-Methoxy-4-hydroxyphenylglycolaldehyde + Ammonia + Hydrogen peroxide (R04893, EC 1.4.3.4). Catalysed by monoamine oxidase: CCGE525_24555.
Creatinine <=> Creatine. Creatinine + H2O <=> Creatine (R01884, EC 3.5.2.10). Catalysed by creatinine amidohydrolase: CCGE525_00950, CCGE525_16170, CCGE525_17930, CCGE525_20960, CCGE525_27530.
Creatinine <=> N-Methylhydantoin. Creatinine + H2O <=> N-Methylhydantoin + Ammonia (R02922, EC 3.5.4.21). Catalysed by cytosine/creatinine deaminase: CCGE525_16195, CCGE525_23015, CCGE525_23045.
N-Methylhydantoin <=> N-Carbamoylsarcosine. ATP + N-Methylhydantoin + 2 H2O <=> ADP + Orthophosphate + N-Carbamoylsarcosine (R03187, EC 3.5.2.14). Catalysed by N-methylhydantoinase A: CCGE525_28005, CCGE525_37830, CCGE525_37905; N-methylhydantoinase B: CCGE525_28010, CCGE525_37825, CCGE525_37900.
L-Glutamate 5-semialdehyde <=> L-Glutamate. L-Glutamate 5-semialdehyde + NAD+ + H2O <=> L-Glutamate + NADH + H+ (R00245, EC 1.2.1.88). Catalysed by RHH-type transcriptional regulator, proline utilization regulon repressor / proline dehydrogenase / delta 1-pyrroline-5-carboxylate dehydrogenase: CCGE525_00930.
3'-Phosphoadenylyl sulfate <=> Adenylyl sulfate. 3'-Phosphoadenylyl sulfate + H2O <=> Adenylyl sulfate + Orthophosphate (R00508, EC 3.1.3.7). Catalysed by 3'(2'), 5'-bisphosphate nucleotidase: cysQ (CCGE525_16000), CCGE525_33635.
Parapyruvate <=> Pyruvate. Parapyruvate <=> 2 Pyruvate (R00008, EC 4.1.3.17). Catalysed by 4-hydroxy-4-methyl-2-oxoglutarate aldolase: CCGE525_23615.
Galactitol <=> D-Tagatose. Galactitol + NAD+ <=> D-Tagatose + NADH + H+ (R02928, EC 1.1.1.16). Catalysed by galactitol 2-dehydrogenase / sorbitol dehydrogenase: CCGE525_24170.
D-Tagatose <=> D-Tagatose 6-phosphate. ATP + D-Tagatose <=> ADP + D-Tagatose 6-phosphate (R02927, EC 2.7.1.101). Catalysed by tagatose kinase: CCGE525_24500.
D-Galactose <=> D-Galactono-1,4-lactone. D-Galactose + NAD+ <=> D-Galactono-1,4-lactone + NADH + H+ (R01094, EC 1.1.1.48). Catalysed by D-galactose 1-dehydrogenase: CCGE525_07415; galactose dehydrogenase: CCGE525_05060.
D-Galactose <=> D-Galactono-1,4-lactone. D-Galactose + NADP+ <=> D-Galactono-1,4-lactone + NADPH + H+ (R01097, EC 1.1.1.120, 1.1.1.48). Catalysed by D-galactose 1-dehydrogenase: CCGE525_07415; galactose dehydrogenase: CCGE525_05060.
UDP-L-arabinose <=> UDP-L-arabinofuranose (R09009, EC 5.4.99.9). Catalysed by UDP-galactopyranose mutase: glf.
Arabinan <=> L-Arabinose. Arabinan + H2O <=> Arabinan + L-Arabinose (R01762, EC 3.2.1.55). Catalysed by alpha-L-arabinofuranosidase: CCGE525_13245.
Lactose <=> alpha-D-Glucose + D-Galactose. Lactose + H2O <=> alpha-D-Glucose + D-Galactose (R01678, EC 3.2.1.23). Catalysed by beta-galactosidase: CCGE525_21015, CCGE525_29655.
Raffinose <=> Sucrose. Raffinose + H2O <=> D-Galactose + Sucrose (R01103, EC 3.2.1.22). Catalysed by alpha-galactosidase: CCGE525_29675, CCGE525_29700.
Melibiose <=> D-Glucose. Melibiose + H2O <=> D-Galactose + D-Glucose (R01101, EC 3.2.1.22). Catalysed by alpha-galactosidase: CCGE525_29675, CCGE525_29700.
D-Gal alpha 1->6D-Gal alpha 1->6D-Glucose <=> D-Galactose. D-Gal alpha 1->6D-Gal alpha 1->6D-Glucose + H2O <=> D-Galactose + Melibiose (R05549, EC 3.2.1.22). Catalysed by alpha-galactosidase: CCGE525_29675, CCGE525_29700.
Raffinose <=> Stachyose. Stachyose + H2O <=> Raffinose + D-Galactose (R03634, EC 3.2.1.22). Catalysed by alpha-galactosidase: CCGE525_29675, CCGE525_29700.
sn-Glycerol 3-phosphate <=> Glycerone phosphate. sn-Glycerol 3-phosphate + NAD+ <=> Glycerone phosphate + NADH + H+ (R00842, EC 1.1.1.94). Catalysed by glycerol-3-phosphate dehydrogenase (NAD(P)+): CCGE525_19900.
sn-Glycerol 3-phosphate <=> Glycerone phosphate. sn-Glycerol 3-phosphate + NADP+ <=> Glycerone phosphate + NADPH + H+ (R00844, EC 1.1.1.94). Catalysed by glycerol-3-phosphate dehydrogenase (NAD(P)+): CCGE525_19900.
sn-Glycerol 3-phosphate <=> Glycerol. ATP + Glycerol <=> ADP + sn-Glycerol 3-phosphate (R00847, EC 2.7.1.30). Catalysed by glycerol kinase: glpK (CCGE525_14440), CCGE525_27190.
sn-Glycerol 3-phosphate <=> Glycerone phosphate. sn-Glycerol 3-phosphate + FAD <=> Glycerone phosphate + FADH2 (R00848, EC 1.1.5.3). Catalysed by glycerol-3-phosphate dehydrogenase: CCGE525_19645, CCGE525_32020.
sn-Glycerol 3-phosphate <=> 1-Acyl-sn-glycerol 3-phosphate. Acyl phosphate + sn-Glycerol 3-phosphate <=> 1-Acyl-sn-glycerol 3-phosphate + Orthophosphate (R12241, EC 2.3.1.275). Catalysed by acyl phosphate:glycerol-3-phosphate acyltransferase: plsY (CCGE525_08335), CCGE525_09130.
1,2-Diacyl-sn-glycerol <=> Phosphatidate. ATP + 1,2-Diacyl-sn-glycerol <=> ADP + Phosphatidate (R02240, EC 2.7.1.107). Catalysed by diacylglycerol kinase (ATP): CCGE525_11755.
N-Acetyl-D-glucosamine 6-phosphate <=> D-Glucosamine 6-phosphate. N-Acetyl-D-glucosamine 6-phosphate + H2O <=> D-Glucosamine 6-phosphate + Acetate (R02059, EC 3.5.1.25). Catalysed by N-acetylglucosamine-6-phosphate deacetylase: nagA (CCGE525_21305).
N-Acetyl-D-glucosamine 6-phosphate <=> N-Acetyl-D-mannosamine 6-phosphate (R02087, EC 5.1.3.9). Catalysed by N-acetylmannosamine-6-phosphate 2-epimerase / N-acetylmannosamine kinase: CCGE525_29285.
N-Acetyl-D-glucosamine 6-phosphate <=> N-Acetylmuramic acid 6-phosphate. (R)-Lactate + N-Acetyl-D-glucosamine 6-phosphate <=> N-Acetylmuramic acid 6-phosphate + H2O (R08555, EC 4.2.1.126). Catalysed by N-acetylmuramic acid 6-phosphate etherase: murQ (CCGE525_31125).
1-Aminocyclopropane-1-carboxylate <=> 2-Oxobutanoate. 1-Aminocyclopropane-1-carboxylate + H2O <=> 2-Oxobutanoate + Ammonia (R00997, EC 3.5.99.7). Catalysed by 1-aminocyclopropane-1-carboxylate deaminase: CCGE525_35365.
Lactosylceramide <=> Globotriaosylceramide. H2O + Globotriaosylceramide <=> D-Galactose + Lactosylceramide (R05961, EC 3.2.1.22). Catalysed by alpha-galactosidase: CCGE525_29675, CCGE525_29700.
Globotriaosylceramide <=> Globoside. H2O + Globoside <=> N-Acetyl-D-galactosamine + Globotriaosylceramide (R05963, EC 3.2.1.52). Catalysed by hexosaminidase: CCGE525_01800.
GM3 <=> GM2. GM2 + H2O <=> GM3 + N-Acetyl-D-galactosamine (R06004, EC 3.2.1.52). Catalysed by hexosaminidase: CCGE525_01800.
CDP-diacylglycerol <=> Phosphatidylglycerophosphate. CDP-diacylglycerol + sn-Glycerol 3-phosphate <=> CMP + Phosphatidylglycerophosphate (R01801, EC 2.7.8.5). Catalysed by CDP-diacylglycerol---glycerol-3-phosphate 3-phosphatidyltransferase: pgsA (CCGE525_07500).
Cardiolipin <=> Phosphatidylglycerol. 2 Phosphatidylglycerol <=> Cardiolipin + Glycerol (R07390, EC 2.7.8.-). Catalysed by cardiolipin synthase A/B: CCGE525_30010.
D-Glucose 6-phosphate <=> D-Glucose. ATP + D-Glucose <=> ADP + D-Glucose 6-phosphate (R00299, EC 2.7.1.2). Catalysed by glucokinase: CCGE525_01345; glucokinase: CCGE525_24440.
D-Glucose 6-phosphate <=> D-Fructose 6-phosphate (R00771, EC 5.3.1.9). Catalysed by glucose-6-phosphate isomerase: CCGE525_03495.
D-Ornithine <=> 5-Amino-2-oxopentanoic acid. D-Ornithine + 2-Oxo acid <=> 5-Amino-2-oxopentanoic acid + D-Amino acid (R02459, EC 2.6.1.21). Catalysed by D-alanine transaminase: CCGE525_09965.
Lactosylceramide <=> Glucosylceramide. Lactosylceramide + H2O <=> Glucosylceramide + D-Galactose (R03355, EC 3.2.1.23). Catalysed by beta-galactosidase: CCGE525_21015, CCGE525_29655.
Lactosylceramide sulfate <=> Gangliotriaosylceramide-II3 sulfate. Gangliotriaosylceramide-II3 sulfate + H2O <=> Lactosylceramide sulfate + N-Acetyl-D-galactosamine (R12963, EC 3.2.1.52). Catalysed by hexosaminidase: CCGE525_01800.
Glutathione <=> Cys-Gly. Glutathione + H2O <=> Cys-Gly + L-Glutamate (R00494, EC 3.4.19.13). Catalysed by gamma-glutamyltranspeptidase / glutathione hydrolase: ggt (CCGE525_16565), CCGE525_22345, CCGE525_30395, ggt (CCGE525_30540), CCGE525_31235.
Cys-Gly <=> Glycine + L-Cysteine. Cys-Gly + H2O <=> L-Cysteine + Glycine (R00899, EC 3.4.11.1, 3.4.11.2). Catalysed by leucyl aminopeptidase: CCGE525_01630, CCGE525_07400; aminopeptidase N: CCGE525_06735.
Glutathione <=> (5-L-Glutamyl)-L-amino acid. Glutathione + L-Amino acid <=> Cys-Gly + (5-L-Glutamyl)-L-amino acid (R01262, EC 2.3.2.2). Catalysed by gamma-glutamyltranspeptidase / glutathione hydrolase: ggt, CCGE525_22345, CCGE525_30395, CCGE525_31235.
Glutathione <=> R-S-Glutathione. RX + Glutathione <=> Halide + R-S-Glutathione (R03522, EC 2.5.1.18). Catalysed by glutathione S-transferase: CCGE525_00745, CCGE525_02435, CCGE525_06135, CCGE525_06155, CCGE525_06350, CCGE525_07530, CCGE525_11310, CCGE525_11695, gstA (CCGE525_17170), CCGE525_19170, CCGE525_21435, CCGE525_29985, CCGE525_30625, CCGE525_30990, CCGE525_32575.
R-S-Glutathione <=> R-S-Cysteinylglycine. R-S-Glutathione + H2O <=> R-S-Cysteinylglycine + L-Glutamate (R03916, EC 2.3.2.2). Catalysed by gamma-glutamyltranspeptidase / glutathione hydrolase: ggt, CCGE525_22345, CCGE525_30395, CCGE525_31235.
R-S-Cysteinylglycine <=> S-Substituted L-cysteine. R-S-Cysteinylglycine + H2O <=> S-Substituted L-cysteine + Glycine (R04951, EC 3.4.11.1, 3.4.11.2). Catalysed by leucyl aminopeptidase: CCGE525_01630, CCGE525_07400; aminopeptidase N: CCGE525_06735.
Glutathione disulfide <=> Glutathione. 2 Glutathione + NADP+ <=> Glutathione disulfide + NADPH + H+ (R00115, EC 1.8.1.7). Catalysed by glutathione reductase (NADPH): gor (CCGE525_11565), CCGE525_25565.
Glutathione disulfide <=> Glutathione. Hydrogen peroxide + 2 Glutathione <=> Glutathione disulfide + 2 H2O (R00274, EC 1.11.1.9). Catalysed by glutathione peroxidase: CCGE525_30410.
Glutathione disulfide <=> Glutathione. 2 Glutathione + ROOH <=> Glutathione disulfide + H2O + ROH (R12578, EC 1.11.1.27). Catalysed by glutaredoxin/glutathione-dependent peroxiredoxin: CCGE525_05750.
L-Fucose <=> L-Fucono-1,5-lactone. L-Fucose + NAD+ <=> L-Fucono-1,5-lactone + NADH + H+ (R08926, EC 1.1.1.122). Catalysed by D-threo-aldose 1-dehydrogenase: CCGE525_04685, CCGE525_29540, CCGE525_33085.
Nitroalkane <=> Nitrite. Ethylnitronate + Oxygen + Reduced FMN <=> Acetaldehyde + Nitrite + FMN + H2O (R00025, EC 1.13.12.16). Catalysed by nitronate monooxygenase: CCGE525_03635, CCGE525_13250.
Peptide <=> L-Proline. Peptide + H2O <=> L-Proline + Peptide (R00135, EC 3.4.11.5). Catalysed by proline iminopeptidase: pip (CCGE525_07200), pip (CCGE525_10775), CCGE525_23000.
(R)-Malate <=> Pyruvate. (R)-Malate + NAD+ <=> Pyruvate + CO2 + NADH + H+ (R00215, EC 1.1.1.83). Catalysed by tartrate dehydrogenase/decarboxylase / D-malate dehydrogenase: CCGE525_28090, CCGE525_30470.
4-Carboxy-4-hydroxy-2-oxoadipate <=> Oxaloacetate. 4-Carboxy-4-hydroxy-2-oxoadipate <=> Oxaloacetate + Pyruvate (R00350, EC 4.1.3.17). Catalysed by 4-hydroxy-4-methyl-2-oxoglutarate aldolase: CCGE525_23615.
4-Hydroxy-2-oxoglutarate <=> Glyoxylate. 4-Hydroxy-2-oxoglutarate <=> Pyruvate + Glyoxylate (R00470, EC 4.1.3.42). Catalysed by 2-dehydro-3-deoxyphosphogluconate aldolase / (4S)-4-hydroxy-2-oxoglutarate aldolase: CCGE525_18005.
L-Asparagine <=> L-Aspartate. ATP + L-Aspartate + L-Glutamine + H2O <=> AMP + Diphosphate + L-Asparagine + L-Glutamate (R00578, EC 6.3.5.4). Catalysed by asparagine synthase (glutamine-hydrolysing): asnB (CCGE525_34460).
ITP <=> IMP. ITP + H2O <=> IMP + Diphosphate (R00720, EC 3.6.1.66). Catalysed by XTP/dITP diphosphohydrolase: rdgB; nucleoside triphosphate diphosphatase: CCGE525_09980.
ITP <=> IDP. ATP + IDP <=> ADP + ITP (R00722, EC 2.7.4.6). Catalysed by nucleoside-diphosphate kinase: CCGE525_07470.
Ethanol <=> Acetaldehyde. Ethanol + NADP+ <=> Acetaldehyde + NADPH + H+ (R00746, EC 1.1.1.2). Catalysed by alcohol dehydrogenase (NADP+): CCGE525_12390.
Ethanol <=> Acetaldehyde. Ethanol + NAD+ <=> Acetaldehyde + NADH + H+ (R00754, EC 1.1.1.1). Catalysed by alcohol dehydrogenase: CCGE525_06340; S-(hydroxymethyl)glutathione dehydrogenase / alcohol dehydrogenase: CCGE525_10880, CCGE525_24635; alcohol dehydrogenase, propanol-preferring: CCGE525_06340, CCGE525_33465.
Mannitol <=> D-Fructose. Mannitol + NAD+ <=> D-Fructose + NADH + H+ (R00868, EC 1.1.1.67). Catalysed by mannitol 2-dehydrogenase: CCGE525_18330.
D-Sorbitol <=> D-Fructose. D-Sorbitol + NAD+ <=> D-Fructose + NADH + H+ (R00875, EC 1.1.1.-). Catalysed by galactitol 2-dehydrogenase / sorbitol dehydrogenase: CCGE525_24170.
D-Ribose <=> D-Ribose 5-phosphate. ATP + D-Ribose <=> ADP + D-Ribose 5-phosphate (R01051, EC 2.7.1.15). Catalysed by ribokinase: CCGE525_03115, CCGE525_27500, CCGE525_27975.
O-Acetyl-L-homoserine <=> L-Homocysteine. O-Acetyl-L-homoserine + Hydrogen sulfide <=> L-Homocysteine + Acetate (R01287, EC 2.5.1.49). Catalysed by O-acetylhomoserine (thiol)-lyase: CCGE525_07980.
Acyl-[acyl-carrier protein] <=> trans-2,3-Dehydroacyl-[acyl-carrier protein]. Acyl-[acyl-carrier protein] + NADP+ <=> trans-2,3-Dehydroacyl-[acyl-carrier protein] + NADPH + H+ (R01404, EC 1.3.1.10). Catalysed by enoyl-[acyl-carrier protein] reductase I: fabI.
5-Methylcytosine <=> Thymine. 5-Methylcytosine + H2O <=> Thymine + Ammonia (R01411, EC 3.5.4.1). Catalysed by cytosine/creatinine deaminase: CCGE525_16195, CCGE525_23015, CCGE525_23045.
1,4-beta-D-Xylan <=> D-Xylose. D-Xylose + 1,4-beta-D-Xylan <=> 1,4-beta-D-Xylan + H2O (R01433, EC 3.2.1.37). Catalysed by xylan 1,4-beta-xylosidase: CCGE525_11425.
D-Xylose <=> D-Xylonolactone. D-Xylose + NAD+ <=> D-Xylonolactone + NADH + H+ (R01429, EC 1.1.1.175). Catalysed by D-xylose 1-dehydrogenase: CCGE525_30475.
D-Xylonate <=> 2-Dehydro-3-deoxy-D-xylonate. D-Xylonate <=> 2-Dehydro-3-deoxy-D-xylonate + H2O (R02429, EC 4.2.1.82). Catalysed by xylonate dehydratase: CCGE525_16285.
D-Xylose <=> D-Xylulose (R01432, EC 5.3.1.5). Catalysed by xylose isomerase: xylA.
Cob(I)alamin <=> Cobamide coenzyme. ATP + Cob(I)alamin <=> Triphosphate + Cobamide coenzyme (R01492, EC 2.5.1.17). Catalysed by cob(I)alamin adenosyltransferase: CCGE525_19275; cob(I)alamin adenosyltransferase: cobO.
Deoxycytidine <=> dCMP. dCMP + H2O <=> Deoxycytidine + Orthophosphate (R01664, EC 3.1.3.5, 3.1.3.89). Catalysed by 5'/3'-nucleotidase: surE; 5'-nucleotidase: CCGE525_07115; 5'-nucleotidase / UDP-sugar diphosphatase: CCGE525_17465.
Pyridoxal <=> Pyridoxine. Pyridoxine + NADP+ <=> Pyridoxal + NADPH + H+ (R01708, EC 1.1.1.65). Catalysed by pyridoxine 4-dehydrogenase: CCGE525_03380, CCGE525_32490.
Pyridoxal <=> Pyridoxamine. Pyridoxamine + H2O + Oxygen <=> Pyridoxal + Ammonia + Hydrogen peroxide (R01710, EC 1.4.3.5). Catalysed by pyridoxamine 5'-phosphate oxidase: pdxH.
Pyridoxal <=> Pyridoxine. Pyridoxine + Oxygen <=> Pyridoxal + Hydrogen peroxide (R01711, EC 1.4.3.5). Catalysed by pyridoxamine 5'-phosphate oxidase: pdxH.
(R)-S-Lactoylglutathione <=> (R)-Lactate. (R)-S-Lactoylglutathione + H2O <=> Glutathione + (R)-Lactate (R01736, EC 3.1.2.6). Catalysed by hydroxyacylglutathione hydrolase: CCGE525_13765, gloB (CCGE525_19385).
O-Acetyl-L-homoserine <=> L-Homoserine. Acetyl-CoA + L-Homoserine <=> CoA + O-Acetyl-L-homoserine (R01776, EC 2.3.1.31). Catalysed by homoserine O-succinyltransferase/O-acetyltransferase: CCGE525_21280.
D-Glucosamine <=> D-Glucosamine 6-phosphate. ATP + D-Glucosamine <=> ADP + D-Glucosamine 6-phosphate (R01961, EC 2.7.1.8). Catalysed by glucosamine kinase: CCGE525_13175, CCGE525_31130.
O-Acetyl-L-homoserine <=> L-Homocysteine. O-Acetyl-L-homoserine + Thiosulfate + Thioredoxin + H+ <=> L-Homocysteine + Sulfite + Thioredoxin disulfide + Acetate (R02026). Catalysed by O-acetylhomoserine (thiol)-lyase: CCGE525_07980.
Imidazole-4-acetaldehyde <=> Imidazole-4-acetate. Imidazole-4-acetaldehyde + NAD+ + H2O <=> Imidazole-4-acetate + NADH + H+ (R04065, EC 1.2.1.3). Catalysed by aldehyde dehydrogenase (NAD+): CCGE525_28095, CCGE525_30340.
N-Methylhistamine <=> Methylimidazole acetaldehyde. N-Methylhistamine + H2O + Oxygen <=> Methylimidazole acetaldehyde + Ammonia + Hydrogen peroxide (R04674, EC 1.4.3.4). Catalysed by monoamine oxidase: CCGE525_24555.
Mannitol <=> D-Mannitol 1-phosphate. D-Mannitol 1-phosphate + H2O <=> Mannitol + Orthophosphate (R02167, EC 3.1.3.22). Catalysed by mannitol-1-/sugar-/sorbitol-6-phosphatase: CCGE525_17000, CCGE525_24510.
Nicotinamide-beta-riboside <=> Nicotinamide. Nicotinamide-beta-riboside + Orthophosphate <=> Nicotinamide + alpha-D-Ribose 1-phosphate (R02294, EC 2.4.2.1). Catalysed by purine-nucleoside phosphorylase: CCGE525_01520.
Nicotinamide-beta-riboside <=> Nicotinamide D-ribonucleotide. Nicotinamide D-ribonucleotide + H2O <=> Nicotinamide-beta-riboside + Orthophosphate (R02323, EC 3.1.3.5). Catalysed by 5'/3'-nucleotidase: surE; 5'-nucleotidase / UDP-sugar diphosphatase: CCGE525_17465.
Nicotinamide D-ribonucleotide <=> NAD+. NAD+ + H2O <=> AMP + Nicotinamide D-ribonucleotide (R00103, EC 3.6.1.22, 3.6.1.9). Catalysed by NAD+ diphosphatase: CCGE525_00660; nucleoside triphosphate diphosphatase: CCGE525_09980.
Nicotinamide D-ribonucleotide <=> NAD+. ATP + Nicotinamide D-ribonucleotide <=> Diphosphate + NAD+ (R00137, EC 2.7.7.18). Catalysed by nicotinate-nucleotide adenylyltransferase: CCGE525_21865.
Nicotinamide D-ribonucleotide <=> Nicotinate D-ribonucleotide. Nicotinamide D-ribonucleotide + H2O <=> Nicotinate D-ribonucleotide + Ammonia (R02322, EC 3.5.1.42). Catalysed by nicotinamide-nucleotide amidase: CCGE525_09930.
L-Rhamnose <=> L-Rhamnulose (R02437, EC 5.3.1.14). Catalysed by L-rhamnose isomerase / sugar isomerase: rhaI (CCGE525_30550).
L-Rhamnonate <=> 2-Dehydro-3-deoxy-L-rhamnonate. L-Rhamnonate <=> 2-Dehydro-3-deoxy-L-rhamnonate + H2O (R03774, EC 4.2.1.90). Catalysed by L-rhamnonate dehydratase: CCGE525_18890, CCGE525_19705.
2,4-Diketo-3-deoxy-L-fuconate <=> (S)-Lactate. 2,4-Diketo-3-deoxy-L-fuconate + H2O <=> (S)-Lactate + Pyruvate (R10691, EC 3.7.1.26). Catalysed by 2,4-didehydro-3-deoxy-L-rhamnonate hydrolase: CCGE525_00090.
Deoxycytidine <=> Deoxyuridine. Deoxycytidine + H2O <=> Deoxyuridine + Ammonia (R02485, EC 3.5.4.5). Catalysed by cytidine deaminase: CCGE525_01515.
Deoxyuridine <=> dUMP. ATP + Deoxyuridine <=> ADP + dUMP (R02099, EC 2.7.1.21). Catalysed by thymidine kinase: CCGE525_14230.

Name of this pathway: Metabolic pathways - Rhizobium jaguaris
KEGG pathway rjg01100
